SRR9205838.asm1 (Gibbons-Lab/2021_microbiome_course_data): Fructose and mannose metabolism
Organism: an organism or community that the file does not name
8 reactions and 7 genes.
The model file names no subsystems; reactions are grouped by the subsystem or pathway that their identifiers have in BiGG, VMH, KEGG or MetaCyc, so a group may be only a fragment of its pathway.

1. A6PAG
   ATP + D-Galactose => ADP + D-Galactose 6-phosphate + H+  (cytosol)

2. CD6P
   CTP + D-Fructose 6-phosphate => CDP + D-Fructose 1,6-bisphosphate + H+  (cytosol)
   Genes: k141_134_282

3. D Fructose 1 phosphate D glyceraldehyde 3 phosphate lyase, EC 4.1.2.13
   D-Fructose 1-phosphate <=> Dihydroxyacetone phosphate + D-Glyceraldehyde  (cytosol)
   Genes: k141_145_375
   Rhea 30851, 30852; KEGG R02568; MetaNetX MNXR99460

4. ID6P
   D-Fructose 6-phosphate + ITP => D-Fructose 1,6-bisphosphate + H+ + IDP  (cytosol)
   Genes: k141_134_282

5. Mannose 1 phosphate guanylyltransferase, EC 2.7.7.13
   GTP + H+ + D-Mannose 1-phosphate => GDP-D-mannose + Diphosphate  (cytosol)
   Genes: k141_113_74 or k141_134_205 or k141_145_61
   Rhea 15229, 15230; KEGG R00885; MetaNetX MNXR101375

6. L-rhamnose transport via proton symport
   H+ [extracellular space] + L-Rhamnose [extracellular space] => H+ [cytosol] + L-Rhamnose [cytosol]
   Rhea 29947, 29948; MetaNetX MNXR104041

7. D sorbitol dehydrogenase  D fructose producing, EC 1.1.1.14, 1.1.1.15
   NAD+ + D-Sorbitol => D-Fructose + H+ + NADH  (cytosol)
   Genes: k141_113_163 or k141_34_180
   Rhea 33031, 33032; KEGG R00875; MetaNetX MNXR104283

8. UTP:D-fructose-6-phosphate 1-phosphotransferase EC:2.7.1.11
   D-Fructose 6-phosphate + UTP => D-Fructose 1,6-bisphosphate + H+ + UDP  (cytosol)
   Genes: k141_134_282
   MetaNetX MNXR105312